Arginine biosynthesis in an organism or community that the file does not name
Subsystem of Model Exported from COBRA Toolbox (faepimnipa/GEMs_bacteria), a genome-scale metabolic model of an organism or community that the file does not name. It holds 10 reactions and 14 genes.

reaction | equation | compartment | EC | gene rule | PMID
r_0163 | H2O + L-Arginine ⇌ H+ + Ammonia + L-Citrulline | cytosol | 3.5.3.6 | COBRAProtein471 [AB395_RS15300] | -
r_0171 | H2O + N2-Acetyl-L-ornithine → Acetate + Ornithine | cytosol | 3.5.1.16 | COBRAProtein774 [AB395_RS28795] or COBRAProtein775 [AB395_RS26765] | -
r_0061 | L-Glutamate + N2-Acetyl-L-ornithine ⇌ N-Acetyl-L-glutamate + Ornithine | cytosol | 2.3.1.35 | COBRAProtein158 [AB395_RS03980] | -
r_0105 | ATP + H+ + N-Acetyl-L-glutamate → ADP + N-Acetyl-L-glutamyl 5-phosphate | cytosol | 2.7.2.8 | COBRAProtein19 [AB395_RS00385] | -
r_0154 | NADP+ + orthophosphate + N-Acetyl-L-glutamate 5-semialdehyde ⇌ NADPH + N-Acetyl-L-glutamyl 5-phosphate | cytosol | 1.2.1.38 | COBRAProtein768 [AB395_RS04675] | -
r_0215 | Ornithine + Carbamoyl phosphate → 2 H+ + orthophosphate + L-Citrulline | cytosol | 2.1.3.3 | COBRAProtein44 [AB395_RS32715] or COBRAProtein43 [AB395_RS00695] | -
r_0282 | H2O + Urea → 2 Ammonia + CO2 | cytosol | 3.5.1.5 | COBRAProtein835 [AB395_RS12350] and COBRAProtein836 [AB395_RS12355] and COBRAProtein837 [AB395_RS12345] | -
r_0455 | ATP + H+ + L-Arginine + tRNA(Arg) → pyrophosphate + AMP + L-Arginyl-tRNA(Arg) | cytosol | 6.1.1.19 | COBRAProtein869 [AB395_RS06200] | -
r_0476 | 2-Oxoglutarate + N2-Acetyl-L-ornithine ⇌ L-Glutamate + N-Acetyl-L-glutamate 5-semialdehyde | cytosol | 2.6.1.11 | COBRAProtein909 [AB395_RS00690] | -
r_0086 | L-Glutamate + Acetyl-CoA → H+ + CoA + N-Acetyl-L-glutamate | cytosol | 2.3.1.1 | COBRAProtein734 [AB395_RS05100] | -

Genes: COBRAProtein158, COBRAProtein734, COBRAProtein19, COBRAProtein768, COBRAProtein471, COBRAProtein774, COBRAProtein775, COBRAProtein44, COBRAProtein43, COBRAProtein835, COBRAProtein836, COBRAProtein837, COBRAProtein869, COBRAProtein909